4-amino-2-methyl-5-diphosphomethylpyrimidine biosynthesis II in Isoalcanivorax pacificus
Subsystem of Alcanivorax-pacificus (paromita98/RECONSTRUCTION-OF-GENOME-SCALE-METABOLIC-MODEL), a genome-scale metabolic model of Isoalcanivorax pacificus. It holds 6 reactions and 2 genes.

reaction | equation | compartment | EC | gene rule | PMID
rxn00208_c0: Pyridoxamine-5'-phosphate:oxygen oxidoreductase (deaminating) | H2O + O2 + Pyridoxamine phosphate -> NH3 + H2O2 + Pyridoxal phosphate | cytosol | 1.4.3.5 | - | -
rxn09071_c0: pyridoxine 5'-phosphate oxidase (anaerboic | NAD + Pyridoxine phosphate <-> H+ + NADH + Pyridoxal phosphate | cytosol | 1.4.3.5 | - | -
rxn00209_c0: Pyridoxine 5-phosphate:oxygen oxidoreductase (deaminating) | O2 + Pyridoxine phosphate -> H2O2 + Pyridoxal phosphate | cytosol | 1.4.3.5 | - | -
rxn01251_c0: Pyridoxamine:oxygen oxidoreductase (deaminating) | H2O + O2 + PM -> NH3 + H2O2 + Pyridoxal | cytosol | 1.4.3.5 | - | -
rxn01252_c0: Pyridoxine:oxygen oxidoreductase (deaminating) | O2 + Pyridoxol -> H2O2 + Pyridoxal | cytosol | 1.1.3.12 | NZ_CP004387_1_2574997_2573390 or NZ_CP004387_1_913642_912062 | -
rxn03108_c0: ATP:4-amino-2-methyl-5-phosphomethylpyrimidine phosphotransferase | H+ + ATP + 4-Amino-5-phosphomethyl-2-methylpyrimidine <-> ADP + 4-Amino-2-methyl-5-diphosphomethylpyrimidine | cytosol | 2.7.4.7 | - | -